Model Exported from COBRA Toolbox (emilpaulitz/PCM): Glutathione metabolism
Organism: an organism or community that the file does not name
8 reactions and 9 genes.

1. Isocitrate:NADP+ oxidoreductase (decarboxylating), EC 1.1.1.42
   NADP+ + Isocitrate <-> NADPH + CO2, carbon dioxide + alpha-Ketoglutarate, 2-Oxoglutarate  (chloroplast)
   Genes: lcl_NC_062965.1_prot_XP_047953532.1_2113

2. glutathione:NADP+ oxidoreductase, EC 1.8.1.7
   NADPH + H+, proton + Glutathione disulfide -> NADP+ + 2 Glutathione  (chloroplast)
   Genes: LOC125222248

3. glutathione:hydrogen-peroxide oxidoreductase, EC 1.11.1.9
   Hydrogen peroxide + 2 Glutathione -> 2 H2O, water + Glutathione disulfide  (chloroplast)
   Genes: LOC125222798
   Note: Imported from aragem model, gpr from Uniprot

4. L-cysteinylglycine dipeptidase, EC 3.4.11.1, 3.4.11.2, 3.4.11.23, 3.4.13.-
   H2O, water + Cys-Gly -> Glycine + Cysteine  (chloroplast)
   Genes: LOC125194237 or LOC125213543
   Note: Imported from aragem model, gpr from Uniprot

5. gamma-L-glutamyl-L-cysteine:glycine ligase (ADP-forming), EC 6.3.2.3
   Adenosine 5-triphosphate + Glycine + gamma-L-Glutamyl-L-cysteine -> Adenosine 5-diphosphate + Orthophosphate + Glutathione + 2 H+, proton  (chloroplast)
   Note: Imported from aragem model, gpr from Uniprot

6. glutathione gamma-glutamylaminopeptidase, EC 3.4.19.13
   H2O, water + Glutathione -> Glutamate + Cys-Gly  (chloroplast)
   Genes: unknown gene
   Note: Evidence and GPR from Uniprot or BRENDA

7. L-glutamate:L-cysteine gamma-ligase (ADP-forming), EC 6.3.2.2
   Adenosine 5-triphosphate + Glutamate + Cysteine -> Adenosine 5-diphosphate + Orthophosphate + gamma-L-Glutamyl-L-cysteine  (chloroplast)
   Genes: LOC125189142 or LOC125215092

8. 5-oxo-L-proline amidohydrolase (ATP-hydrolysing), EC 3.5.2.9
   2 H2O, water + Adenosine 5-triphosphate + 5-Oxoproline -> Adenosine 5-diphosphate + Orthophosphate + Glutamate + 2 H+, proton  (chloroplast)
   Genes: Potri.017G124400 or Potri.004G091000
   Note: Evidence and GPR from Uniprot or BRENDA